Reactions with no subsystem in an organism or community that the file does not name (part 3 of 5)
Subsystem of iPiccel954_patched (pnnl/p_celeri_GEM), a genome-scale metabolic model of an organism or community that the file does not name. It holds 304 reactions and 399 genes.

reaction | equation | compartment | EC | gene rule | PMID
Biomass_N40_LaPanse: biomass on the measured composition: {'protein': 19.9, 'carbohydrate': 10.8, 'lipid': 13.2, 'pigment': 2.5, 'nucleic': 2.2} | 0.435704 L-Alanine [cytosol] + 0.219006 L-Arginine [cytosol] + 0.176463 L-Asparagine [cytosol] + 0.176463 L-Aspartate [cytosol] + 0.0583291 L-Cysteine [cytosol] + 0.115635 L-Glutamine [cytosol] + 0.341979 L-Glutamate [cytosol] + 0.319592 Glycine [cytosol] + 0.0606051 L-Histidine [cytosol] + 0.150794 L-Isoleucine [cytosol] + 0.278958 L-Leucine [cytosol] + 0.216797 L-Lysine [cytosol] + 0.0528835 L-Methionine [cytosol] + 0.137888 L-Phenylalanine [cytosol] + 0.320248 L-Proline [cytosol] + 0.186562 L-Serine [cytosol] + 0.186964 L-Threonine [cytosol] + 0.0383639 L-Tryptophan [cytosol] + 0.0880614 L-Tyrosine [cytosol] + 0.224828 L-Valine [cytosol] + 0.0291668 CTP [cytosol] + 0.0291668 GTP [cytosol] + 0.0342393 UTP [cytosol] + 0.00389979 dATP [cytosol] + 0.00332204 dCTP [cytosol] + 0.00332204 dGTP [cytosol] + 0.00389979 dTTP [cytosol] + 0.731454 D-Mannose [cytosol] + 0.553533 D-Galactose [cytosol] + 0.189783 D-Ribose [cytosol] + 0.0456223 Chlorophyll a [thylakoid lumen] + 0.0102089 Chlorophyll b [thylakoid lumen] + 0.000735659 alpha-Carotene [chloroplast] + 0.000147132 Antheraxanthin [thylakoid lumen] + 0.00447278 beta-Carotene [thylakoid lumen] + 0.000956356 Loroxanthin [thylakoid lumen] + 0.00905796 Lutein [thylakoid lumen] + 0.00166516 Neoxanthin [thylakoid lumen] + 0.000514961 Violaxanthin [thylakoid lumen] + 0.000441395 Zeaxanthin [thylakoid lumen] + 0.000415161 12dgr160160 [chloroplast] + 8.01025e-05 1,2-Diacyl-sn-glycerol (1-hexadecanoyl,2-(9Z)-octadecenoyl, 16:0/18:1(9Z)) [chloroplast] + 0.0013503 12dgr1601826Z9Z [chloroplast] + 3.13709e-05 12dgr1601829Z12Z [chloroplast] + 0.00130486 12dgr1601836Z9Z12Z [chloroplast] + 0.000433156 12dgr1601839Z12Z15Z [chloroplast] + 0.008487 12dgr1616Z1839Z12Z15Z [chloroplast] + 0.00284225 12dgr1619Z1829Z12Z [chloroplast] + 0.000979351 12dgr1619Z1839Z12Z15Z [chloroplast] + 7.42351e-05 12dgr180160 [chloroplast] + 0.000175166 12dgr1829Z12Z1839Z12Z15Z [chloroplast] + 0.000252113 12dgr1839Z12Z15Z1839Z12Z15Z [chloroplast] + 0.00260373 crm160160 [endoplasmic reticulum] + 5.90749e-05 crm160180 [endoplasmic reticulum] + 0.00332786 crm170250(O) [endoplasmic reticulum] + 0.000133591 crm180240 [endoplasmic reticulum] + 0.000240955 crm180260 [endoplasmic reticulum] + 0.00027847 crm180260(O) [endoplasmic reticulum] + 0.00115474 crm200160 [endoplasmic reticulum] + 0.000272476 crm200220(O) [endoplasmic reticulum] + 9.11933e-05 crm2219Z1819Z(2O) [endoplasmic reticulum] + 0.00309779 1-monoacylglycerol (16:0) [cytosol] + 0.000133782 mag1829Z12Z [cytosol] + 0.00614113 mag1839Z12Z15Z [cytosol] + 0.000361983 mgdg160160 [chloroplast] + 0.000762227 mgdg1601626Z9Z [chloroplast] + 0.00253002 mgdg1601636Z9Z12Z [chloroplast] + 0.000391885 mgdg1601819Z [chloroplast] + 0.00275919 mgdg1601826Z9Z [chloroplast] + 0.00538731 mgdg1601839Z12Z15Z [chloroplast] + 0.00158431 mgdg1619Z1829Z12Z [chloroplast] + 0.00571889 mgdg1619Z1839Z12Z15Z [chloroplast] + 0.00242134 mgdg1829Z12Z1626Z9Z [chloroplast] + 0.000452276 mgdg1829Z12Z1839Z12Z15Z [chloroplast] + 0.0596405 mgdg1836Z9Z12Z1636Z9Z12Z [chloroplast] + 0.0128903 mgdg1839Z12Z15Z1629Z12Z [chloroplast] + 0.000464463 mgdg1839Z12Z15Z1636Z9Z12Z [chloroplast] + 0.00188289 mgdg1839Z12Z15Z1839Z12Z15Z [chloroplast] + 0.000237742 pail160160 [chloroplast] + 0.000163461 pail1601819Z [chloroplast] + 0.00521887 pail16018212Z15Z [chloroplast] + 0.000109293 pail1601823Z6Z [chloroplast] + 0.000125689 pail1601826Z9Z [chloroplast] + 0.000147879 pail1601829Z12Z [chloroplast] + 0.00392731 pail1601836Z9Z12Z [chloroplast] + 0.00010506 pail1601839Z12Z15Z [chloroplast] + 5.53742e-05 pail1839Z12Z15Z1839Z12Z15Z [chloroplast] + 0.00198811 pchol1601619Z [cytosol] + 0.000504792 Phosphatidylcholine (16:0/18:1(9Z)) [cytosol] + 0.00660485 pchol1601826Z9Z [cytosol] + 0.0126579 pchol1601836Z9Z12Z [cytosol] + 2.6576e-05 pchol1801829Z12Z [cytosol] + 0.000349771 pchol1801836Z9Z12Z [cytosol] + 4.62296e-05 pchol1801839Z12Z15Z [cytosol] + 0.00162833 pchol18119Z1829Z12Z [cytosol] + 5.49823e-05 pchol1826Z9Z1826Z9Z [cytosol] + 0.000613336 pchol1829Z12Z1826Z9Z [cytosol] + 0.000311293 pchol1829Z12Z1829Z12Z [cytosol] + 0.00432674 pchol1839Z12Z15Z1829Z12Z [cytosol] + 0.00683716 pchol1839Z12Z15Z1839Z12Z15Z [cytosol] + 0.000713702 pchol819Z100 [cytosol] + 0.00824205 pe1601819Z [chloroplast] + 0.0179184 pe1601829Z12Z [chloroplast] + 0.000947643 phosphatidylethanolamine (18:0/18:1(9Z)) [cytosol] + 0.00580762 phosphatidylethanolamine (18:0/18:2(9Z,12Z)) [cytosol] + 0.000399501 phosphatidylethanolamine (18:1(11Z)/18:1(9Z)) [cytosol] + 0.00777199 pg160160 [chloroplast] + 0.024864 pg1601619Z [chloroplast] + 0.000259009 pg1601819Z [chloroplast] + 0.000467449 pg1601829Z12Z [chloroplast] + 0.000357825 pg16018312Z15Z18Z [chloroplast] + 0.000952019 pg16112Z1839Z12Z15Z [chloroplast] + 0.00224474 pg1616Z1839Z12Z15Z [chloroplast] + 0.00169027 pg1619Z1819Z [chloroplast] + 0.0168024 pg1619Z1829Z12Z [chloroplast] + 0.0403283 pg1619Z1839Z12Z15Z [chloroplast] + 2.72553e-05 pg180160 [chloroplast] + 7.46881e-05 pg1839Z12Z15Z1829Z12Z [chloroplast] + 0.000381445 pg1839Z12Z15Z1839Z12Z15Z [chloroplast] + 0.00122326 Triacylglycerol (16:0/16:0/16:0) [chloroplast] + 0.0061869 Triacylglycerol (16:0/16:0/18:2(9Z,12Z)) [chloroplast] + 0.00810911 Triacylglycerol (16:0/16:0/18:3(6Z,9Z,12Z)) [chloroplast] + 0.00367986 Triacylglycerol (16:0/18:3(6Z9Z12Z)/18:3(6Z9Z12Z)) [chloroplast] + 0.000534291 Triacylglycerol (18:0/16:0/16:0) [chloroplast] + 7.97941e-05 Triacylglycerol (18:0/16:0/18:0) [chloroplast] + 0.000223928 tetradecanoate (n-C14:0) [chloroplast] + 0.000223928 omega hydroxy tetradecanoate (n-C14:0) [chloroplast] + 39.2727 ATP [cytosol] + 29.89 H2O [cytosol] + 0.000161124 Digalactosyldiacylglycerol (1-(9Z)-octadecenoyl,2-hexadecanoyl, 18:1(9Z)/16:0) [chloroplast] + 0.00117984 Digalactosyldiacylglycerol (1-(9Z)-octadecenoyl,2-(7Z)-hexadecenoyl, 18:1(9Z)/16:1(7Z)) [chloroplast] + 0.000234625 Digalactosyldiacylglycerol (1-(9Z)-octadecenoyl,2-(7Z,10Z)-hexadecadienoyl, 18:1(9Z)/16:2(7Z,10Z)) [chloroplast] + 0.000648389 Digalactosyldiacylglycerol (1-(9Z)-octadecenoyl,2-(4Z,7Z,10Z)-hexadecatrienoyl, 18:1(9Z)/16:3(4Z,7Z,10Z)) [chloroplast] + 0.000648389 Digalactosyldiacylglycerol (1-(9Z)-octadecenoyl,2-(7Z,10Z,13Z)-hexadecatrienoyl, 18:1(9Z)/16:3(7Z,10Z,13Z)) [chloroplast] + 0.000405182 Digalactosyldiacylglycerol (1-(9Z,12Z)-octadecadienoyl,2-hexadecanoyl, 18:2(9Z,12Z)/16:0) [chloroplast] + 0.00267652 Digalactosyldiacylglycerol (1-(9Z,12Z)-octadecadienoyl,2-(7Z)-hexadecenoyl, 18:2(9Z,12Z)/16:1(7Z)) [chloroplast] + 0.000597985 Digalactosyldiacylglycerol (1-(9Z,12Z)-octadecadienoyl,2-(7Z,10Z)-hexadecadienoyl, 18:2(9Z,12Z)/16:2(7Z,10Z)) [chloroplast] + 0.0015544 Digalactosyldiacylglycerol (1-(9Z,12Z)-octadecadienoyl,2-(4Z,7Z,10Z)-hexadecatrienoyl, 18:2(9Z,12Z)/16:3(4Z,7Z,10Z)) [chloroplast] + 0.0015544 Digalactosyldiacylglycerol (1-(9Z,12Z)-octadecadienoyl,2-(7Z,10Z,13Z)-hexadecatrienoyl, 18:2(9Z,12Z)/16:3(7Z,10Z,13Z)) [chloroplast] + 0.00176002 Digalactosyldiacylglycerol (1-(9Z,12Z,15Z)-octadecatrienoyl,2-hexadecanoyl, 18:3(9Z,12Z,15Z)/16:0) [chloroplast] + 0.00255596 Digalactosyldiacylglycerol (1-(9Z,12Z,15Z)-octadecatrienoyl,2-(7Z,10Z)-hexadecadienoyl, 18:3(9Z,12Z,15Z)/16:2(7Z,10Z)) [chloroplast] + 0.00506368 Digalactosyldiacylglycerol (1-(9Z,12Z,15Z)-octadecatrienoyl,2-(4Z,7Z,10Z)-hexadecatrienoyl, 18:3(9Z,12Z,15Z)/16:3(4Z,7Z,10Z)) [chloroplast] + 0.00506368 Digalactosyldiacylglycerol (1-(9Z,12Z,15Z)-octadecatrienoyl,2-(7Z,10Z,13Z)-hexadecatrienoyl, 18:3(9Z,12Z,15Z)/16:3(7Z,10Z,13Z)) [chloroplast] + 4.21802e-05 diacylglyceryl-N,N,N-trimethylhomoserine (16:0/18:1(9Z)) [cytosol] + 0.000106072 diacylglyceryl-N,N,N-trimethylhomoserine (16:0/18:2(9Z,12Z)) [cytosol] + 0.000460751 diacylglyceryl-N,N,N-trimethylhomoserine (16:0/18:3(5Z,9Z,12Z)) [cytosol] + 4.83851e-05 diacylglyceryl-N,N,N-trimethylhomoserine (18:1(11Z)/18:3(5Z,9Z,12Z)) [cytosol] + 2.14333e-05 diacylglyceryl-N,N,N-trimethylhomoserine (18:2(9Z,12Z)/18:2(9Z,12Z)) [cytosol] + 0.000120771 diacylglyceryl-N,N,N-trimethylhomoserine (18:2(9Z,12Z)/18:3(5Z,9Z,12Z)) [cytosol] + 0.000447986 diacylglyceryl-N,N,N-trimethylhomoserine (18:3(9Z,12Z,15Z)/18:3(5Z,9Z,12Z)) [cytosol] + 0.000130398 phosphatidylethanolamine (18:0/18:3(5Z,9Z,12Z)) [cytosol] + 0.00011909 phosphatidylethanolamine (18:1(11Z)/18:3(5Z,9Z,12Z)) [cytosol] + 4.0626e-05 Sulfoquinovosyldiacylglycerol (1-(11Z)-octadecenoyl,2-hexadecanoyl, 18:1(11Z)/16:0) [chloroplast] + 4.0626e-05 Sulfoquinovosyldiacylglycerol (1-(9Z)-octadecenoyl,2-hexadecanoyl, 18:1(9Z)/16:0) [chloroplast] + 0.000102163 Sulfoquinovosyldiacylglycerol (1-(9Z,12Z)-octadecadienoyl,2-hexadecanoyl, 18:2(9Z,12Z)/16:0) [chloroplast] + 0.000443773 Sulfoquinovosyldiacylglycerol (1-(9Z,12Z,15Z)-octadecatrienoyl,2-hexadecanoyl, 18:3(9Z,12Z,15Z)/16:0) [chloroplast] + 0.0016535 Digalactosyldiacylglycerol (160160) [chloroplast] + 0.00242321 Digalactosyldiacylglycerol (1601626Z9Z) [chloroplast] + 0.00546465 Digalactosyldiacylglycerol (1601636Z9Z12Z) [chloroplast] + 0.000161124 Digalactosyldiacylglycerol (1601819Z) [chloroplast] + 0.000405182 Digalactosyldiacylglycerol (1601826Z9Z) [chloroplast] + 0.000405182 Digalactosyldiacylglycerol (1601829Z12Z) [chloroplast] + 0.00176002 Digalactosyldiacylglycerol (1601839Z12Z15Z) [chloroplast] + 0.00267652 Digalactosyldiacylglycerol (1619Z1829Z12Z) [chloroplast] + 0.00846013 Digalactosyldiacylglycerol (1619Z1839Z12Z15Z) [chloroplast] + 2.83245e-05 Digalactosyldiacylglycerol (1819Z1829Z12Z) [chloroplast] + 0.000597985 Digalactosyldiacylglycerol (1829Z12Z1626Z9Z) [chloroplast] + 0.000461332 Digalactosyldiacylglycerol (1829Z12Z1839Z12Z15Z) [chloroplast] + 0.00506368 Digalactosyldiacylglycerol (1836Z9Z12Z1636Z9Z12Z) [chloroplast] + 0.00255596 Digalactosyldiacylglycerol (1839Z12Z15Z1629Z12Z) [chloroplast] + 0.00506368 Digalactosyldiacylglycerol (1839Z12Z15Z1636Z9Z12Z) [chloroplast] + 0.00171126 Digalactosyldiacylglycerol (1839Z12Z15Z1839Z12Z15Z) [chloroplast] + 0.000416917 Sulfoquinovosyldiacylglycerol (160160) [chloroplast] + 0.000610991 Sulfoquinovosyldiacylglycerol (1601626Z9Z) [chloroplast] + 0.00137787 Sulfoquinovosyldiacylglycerol (1601636Z9Z12Z) [chloroplast] + 4.0626e-05 Sulfoquinovosyldiacylglycerol (1601819Z) [chloroplast] + 0.000102163 Sulfoquinovosyldiacylglycerol (1601826Z9Z) [chloroplast] + 0.000102163 Sulfoquinovosyldiacylglycerol (1601829Z12Z) [chloroplast] + 0.000443773 Sulfoquinovosyldiacylglycerol (1601836Z9Z12Z) [chloroplast] + 0.000443773 Sulfoquinovosyldiacylglycerol (1601839Z12Z15Z) [chloroplast] + 0.00213315 Sulfoquinovosyldiacylglycerol (1616Z1839Z12Z15Z) [chloroplast] + 0.00939797 Sulfoquinovosyldiacylglycerol (1619Z1619Z) [chloroplast] + 0.000674863 Sulfoquinovosyldiacylglycerol (1619Z1829Z12Z) [chloroplast] + 0.00213315 Sulfoquinovosyldiacylglycerol (1619Z1839Z12Z15Z) [chloroplast] + 4.37119e-05 Sulfoquinovosyldiacylglycerol (180160) [chloroplast] + 0.000150777 Sulfoquinovosyldiacylglycerol (1829Z12Z1626Z9Z) [chloroplast] + 0.000116321 Sulfoquinovosyldiacylglycerol (1829Z12Z1839Z12Z15Z) [chloroplast] + 0.00127676 Sulfoquinovosyldiacylglycerol (1836Z9Z12Z1636Z9Z12Z) [chloroplast] + 0.000644463 Sulfoquinovosyldiacylglycerol (1839Z12Z15Z1629Z12Z) [chloroplast] + 0.00127676 Sulfoquinovosyldiacylglycerol (1839Z12Z15Z1636Z9Z12Z) [chloroplast] + 0.000116321 Sulfoquinovosyldiacylglycerol (1839Z12Z15Z1829Z12Z) [chloroplast] + 0.000431479 Sulfoquinovosyldiacylglycerol (1839Z12Z15Z1839Z12Z15Z) [chloroplast] + 0.000432867 Diacylglyceryl-trimethylhomoserine (160160) [cytosol] + 0.00235096 Diacylglyceryl-trimethylhomoserine (1601619Z) [cytosol] + 0.000106072 Diacylglyceryl-trimethylhomoserine (1601826Z9Z) [cytosol] + 0.000460751 Diacylglyceryl-trimethylhomoserine (1601836Z9Z12Z) [cytosol] + 5.29793e-05 Diacylglyceryl-trimethylhomoserine (1801836Z9Z12Z) [cytosol] + 5.29793e-05 Diacylglyceryl-trimethylhomoserine (1801839Z12Z15Z) [cytosol] + 2.14333e-05 Diacylglyceryl-trimethylhomoserine (1826Z9Z1826Z9Z) [cytosol] + 2.14333e-05 Diacylglyceryl-trimethylhomoserine (1829Z12Z1826Z9Z) [cytosol] + 0.000120771 Diacylglyceryl-trimethylhomoserine (1839Z12Z15Z1829Z12Z) [cytosol] + 0.000447986 Diacylglyceryl-trimethylhomoserine (1839Z12Z15Z1839Z12Z15Z) [cytosol] -> 39.24 ADP [cytosol] + 39.24 H+ [cytosol] + 39.24 Phosphate [cytosol] | several | - | - | -
PCr: Pyruvate carboxylase | ATP + Bicarbonate + Pyruvate -> ADP + Oxaloacetate + Phosphate | cytosol | 6.4.1.1 | GENE4066235 or GENE4065894 or GENE4067618 or GENE4066869 or GENE4066936 | -
NanoG0419: Pyruvate dehydrogenase complex | NAD+ + Pyruvate + CoA -> NADH + CO2 + Acetyl-CoA | cytosol | - | (GENE4068884 or GENE4064501 or GENE4067650 or GENE4063594 or NF or GENE4065162 or GENE4063594 or GENE4067650 or GENE4066142 or GENE4066142 or GENE4065162 or GENE4068455 or GENE4067650 or GENE4063594) and (NF or GENE4067653 or GENE4066856 or GENE4062721 or GENE4065200 or GENE4066856 or GENE4067653 or GENE4065200 or GENE4062721) and (NF or GENE4062960 or GENE4066919 or GENE4066041 or GENE4062704 or GENE4066919 or GENE4062960 or GENE4066041 or GENE4066919 or GENE4062960 or GENE4066936 or GENE4066919 or GENE4062960 or NF or GENE4066919 or GENE4062960) | -
NanoG0450: Pyruvate decarboxylase | Pyruvate -> CO2 + Acetaldehyde | cytosol | - | GENE4063602 or GENE4066071 | -
ALCDH_nadp_i: alcohol dehydrogenase (ethanol, NADP) | Acetaldehyde + NADPH -> Ethanol + NADP+ | cytosol | - | GENE4068002 or GENE4064619 or GENE4067450 | -
NanoG0224: catalase | Hydrogen peroxide + Ethanol -> 2 H2O + Acetaldehyde | cytosol | - | GENE4064436 | -
NanoG0448: aldehyde dehydrogenase (nadp+) | H2O + NADP+ + Acetaldehyde -> NADPH + Acetate | cytosol | - | NF or GENE4064502 or GENE4063811 or GENE4068543 or GENE4063301 | -
PYRth: pyruvate transport, cytosol to chloroplast | Pyruvate [cytosol] <-> Pyruvate [chloroplast] | several | - | GENE4063079 or GENE4068003 | -
NanoG0544: pyruvate, phosphate dikinase | ATP + Phosphate + Pyruvate -> Diphosphate + AMP + Phosphoenolpyruvate | chloroplast | - | GENE4062286 or GENE4062286 or GENE4062286 | -
NanoG1707: phosphoenolpyruvate carboxylase | H2O + CO2 + Phosphoenolpyruvate -> Oxaloacetate + Phosphate | chloroplast | - | GENE4062117 | -
MDH_nadp_h: malate dehydrogenase (NADP), chloroplast | Oxaloacetate + NADPH <-> L-Malate + NADP+ | chloroplast | - | GENE4062923 | -
NanoG0431: atp:pyruvate 2-o-phosphotransferase | Phosphoenolpyruvate + GDP -> Pyruvate + GTP | chloroplast | - | GENE4064386 or GENE4065717 or GENE4062482 or GENE4064386 or GENE4062482 or GENE4065717 or GENE4064386 or GENE4062482 or GENE4065717 or GENE4064386 or GENE4065717 or GENE4062482 or GENE4067804 | -
NanoG0261: acetolactate synthase | Pyruvate + 2-Oxobutanoate -> CO2 + (S)-2-Aceto-2-hydroxybutanoate | chloroplast | - | GENE4062729 or GENE4069942 or GENE4064185 | -
NanoG0420: Pyruvate dehydrogenase complex | NAD+ + Pyruvate + CoA -> NADH + CO2 + Acetyl-CoA | chloroplast | - | (GENE4068884 or GENE4064501 or GENE4067650 or GENE4063594 or NF or GENE4065162 or GENE4063594 or GENE4067650 or GENE4066142 or GENE4066142 or GENE4065162 or GENE4068455 or GENE4067650 or GENE4063594) and (NF or GENE4067653 or GENE4066856 or GENE4062721 or GENE4065200 or GENE4066856 or GENE4067653 or GENE4065200 or GENE4062721) and (NF or GENE4062960 or GENE4066919 or GENE4066041 or GENE4062704 or GENE4066919 or GENE4062960 or GENE4066041 or GENE4066919 or GENE4062960 or GENE4066936 or GENE4066919 or GENE4062960 or NF or GENE4066919 or GENE4062960) | -
PYK_c: pyruvate kinase (ADP), cytosol | Phosphoenolpyruvate + ADP -> Pyruvate + ATP | cytosol | 2.7.1.40 | GENE4062482 or GENE4064386 or GENE4065717 | -
NanoG0877: (S)-3-Hydroxydodecanoyl-CoA hydro-lyase | (S)-3-Hydroxydodecanoyl-CoA -> H2O + trans-Dodec-2-enoyl-CoA | mitochondrion | - | NF or GENE4068585 or NF or GENE4066802 or GENE4068585 or GENE4068585 or GENE4066802 or GENE4063556 or NF or NF or GENE4066802 | -
IMDHT_3c2hmp: 3-isopropylmalate dehydratase, 3-Carboxy-2-hydroxy-4-methylpentanoate forming | 2-Isopropylmaleate + H2O -> 3-Carboxy-2-hydroxy-4-methylpentanoate | cytosol | 4.2.1.33 | (GENE4070415 or GENE4068268 or GENE4067696) and GENE4068706 | -
NanoG0271: 3-isopropylmalate dehydrogenase | NAD+ + 3-Carboxy-2-hydroxy-4-methylpentanoate -> NADH + CO2 + 4-Methyl-2-oxopentanoate | cytosol | - | GENE4065033 or GENE4068954 | -
MERCPPYRST: 3-Mercaptopyruvate:sulfite sulfurtransferase | Mercaptopyruvate + HSO3 -> Thiosulfate + Pyruvate | mitochondrion | - | GENE4064855 | -
NanoG0219: catalase | 2 Hydrogen peroxide -> 2 H2O + O2 | cytosol | - | GENE4064436 | -
MTHFO_nadp: 5-methyltetrahydrofolate:NADP+ oxidoreductase | 5,10-Methylenetetrahydrofolate + NADPH -> 5-Methyltetrahydrofolate + NADP+ | mitochondrion | 1.5.1.20 | GENE4062937 | -
GDR_nadp_m: glutathione-disulfide reductase (NADP), mitochondria | Oxidized glutathione + NADPH -> 2 Reduced glutathione + NADP+ | mitochondrion | - | GENE4062721 or GENE4065200 or GENE4066856 or GENE4067653 or GENE4065200 or GENE4062721 or GENE4066856 or GENE4067653 | -
NanoG0052: ornithine decarboxylase | L-Ornithine -> CO2 + Putrescine | mitochondrion | - | GENE4064058 | -
NanoG0923: sulfoquinovosyltransferase  (n-C16 0) | UDP-6-sulfoquinovose + 1,2-Diacyl-sn-glycerol (dihexadecanoyl, n-C16:0) -> UDP + Sulfoquinovosyldiacylglycerol (dihexadecanoyl, n-C16:0) | chloroplast | - | GENE4068253 | -
NanoG0807: medium-chain acyl-CoA dehydrogenase | Electron transfer flavoprotein oxidized + Decanoyl-CoA (n-C10:0CoA) -> Electron transfer flavoprotein reduced + trans-Dec-2-enoyl-CoA | mitochondrion | - | GENE4065020 or GENE4067661 or GENE4067304 or GENE4064811 or GENE4067030 or GENE4067492 or NF or GENE4065020 or GENE4064874 or GENE4067492 or GENE4065020 | -
NanoG0332: cytochrome-b5 reductase | NADH + 2 Ferricytochrome b5 -> NAD+ + 2 H+ + 2 Ferrocytochrome b5 | cytosol | - | GENE4062732 or GENE4064418 or NF or NF or GENE4064418 or GENE4062732 or GENE4068806 | -
NanoG1109: Delta7-sterol-C5-desaturase | NADPH + O2 + 5alpha-Cholesta-7,24-dien-3beta-ol -> 2 H2O + NADP+ + 7-Dehydrodesmosterol | cytosol | - | GENE4068406 | -
NanoG1111: 7-dehydrocholesterol reductase | NADPH + 7-Dehydrodesmosterol -> NADP+ + Desmosterol | cytosol | - | GENE4068850 | -
NanoG1364: pyridoxal 5'-phosphate synthase | O2 + Pyridoxine phosphate -> Hydrogen peroxide + Pyridoxal phosphate | cytosol | - | GENE4062242 or GENE4062671 or GENE4062242 or NF or GENE4064990 | -
NanoG1239: methylenetetrahydrofolate dehydrogenase (nadp+) | NADP+ + 5,10-Methylenetetrahydrofolate -> NADPH + 5,10-Methenyltetrahydrofolate | cytosol | - | NF or GENE4062205 or NF or GENE4068835 or GENE4065772 | -
NanoG1233: methenyltetrahydrofolate cyclohydrolase | H2O + 5,10-Methenyltetrahydrofolate -> 10-Formyltetrahydrofolate | cytosol | - | GENE4068835 or GENE4065772 | -
NanoG1176: acetyl-coa c-acetyltransferase | CoA + 2-Methyl-3-acetoacetyl-CoA -> Acetyl-CoA + Propanoyl-CoA | mitochondrion | - | GENE4067387 or GENE4067387 | -
ACP: Acylphosphatase | 3-Phospho-D-glyceroyl phosphate + H2O -> 3-Phospho-D-glycerate + Phosphate | cytosol | 3.6.1.7 | GENE4066776 | -
ATP_3h_tm: ADP/ATP transporter, mitochondrial | ADP [cytosol] + ATP [mitochondrion] + H+ [cytosol] -> ADP [mitochondrion] + ATP [cytosol] + H+ [mitochondrion] | several | - | GENE4065430 or GENE4065430 or GENE4064231 or GENE4068518 or GENE4063425 or GENE4064081 or GENE4062879 or GENE4064001 or GENE4065430 or GENE4064231 or GENE4068518 or GENE4063425 or GENE4064081 or GENE4062879 or GENE4064001 or GENE4065430 | -
NanoG0463: phosphoglycolate phosphatase | H2O + 2-Phosphoglycolate -> Phosphate + Glycolate | cytosol | - | NF or GENE4065791 or GENE4062803 or GENE4064498 or GENE4063372 or NF or GENE4063108 or NF | -
NanoG0456: glycolate:oxygen 2-oxidoreductase | O2 + Glycolate -> Glyoxylate + Hydrogen peroxide | cytosol | - | GENE4064834 or GENE4063347 or GENE4062929 | -
GLYCLTD: Glycerate dehydrogenase | Glyoxylate + NADH -> Glycolate + NAD+ | cytosol | 1.1.1.26, 1.1.1.29, 1.1.1.79 | GENE4062927 or GENE4063220 or GENE4063220 or GENE4066467 or GENE4066269 or GENE4062778 | -
NanoG0458: glyoxylate reductase (nadp+) | Glyoxylate + NADPH -> NADP+ + Glycolate | cytosol | - | GENE4062778 or GENE4062778 | -
NanoG0687: acyl-CoA oxidase | O2 + Octanoyl-CoA (n-C8:0CoA) -> Hydrogen peroxide + trans-Oct-2-enoyl-CoA | mitochondrion | - | GENE4067661 or GENE4067304 or GENE4064811 or GENE4067030 or GENE4067661 or GENE4067304 or GENE4064811 or GENE4067030 | -
NanoG1345: tocopherol o-methyltransferase | S-Adenosyl-L-methionine + gamma-Tocopherol -> S-Adenosyl-L-homocysteine + alpha-Tocopherol | chloroplast | - | GENE4065669 or GENE4066218 | -
NanoG0267: 2-Isopropylmalate hydro-lyase | H2O + 2-Isopropylmaleate -> 3-Carboxy-2-hydroxy-4-methylpentanoate | cytosol | - | GENE4068706 or GENE4070415 or GENE4068268 or GENE4067696 | -
NanoG1506: purine-nucleoside phosphorylase | Phosphate + Xanthosine -> Xanthine + alpha-D-Ribose 1-phosphate | cytosol | - | GENE4064173 or GENE4062565 or GENE4064900 or GENE4066817 | -
NanoG1452: xanthine dehydrogenase | H2O + NAD+ + Xanthine -> NADH + Urate | cytosol | - | GENE4065724 | -
NanoG1504: xanthine oxidase | H2O + O2 + Xanthine -> Hydrogen peroxide + Urate | cytosol | - | GENE4065724 | -
NanoG0459: glycolate dehydrogenase | NAD+ + Glycolate -> Glyoxylate + NADH | mitochondrion | - | GENE4063347 or GENE4062929 | -
ATNS_nh4: Anthranilate synthase, ammonia | chorismate + Ammonium -> Anthranilate + Pyruvate + H2O | chloroplast | 4.1.3.27 | (GENE4067248 or GENE4066607 or GENE4063743 or GENE4066607 or GENE4067248) and (GENE4063743 or GENE4067248) | -
NanoG0205: anthranilate phosphoribosyltransferase | 5-Phospho-alpha-D-ribose 1-diphosphate + Anthranilate -> Diphosphate + N-(5-Phospho-D-ribosyl)anthranilate | chloroplast | - | NF or GENE4066248 | -
NanoG0608: cytochrome-c oxidase | O2 + 4 Ferrocytochrome c -> 2 H2O + 4 Ferricytochrome c | mitochondrion | - | (NF and NF and NF and NF and GENE4068087 and NF and NF) or GENE4067507 or GENE4068439 or GENE4065750 or GENE4072122 | -
NanoG1104: homogentisate phytyltransferase | Phytyl diphosphate + Homogentisate -> CO2 + Diphosphate + 2-Methyl-6-phytylquinol | chloroplast | - | GENE4064096 or GENE4064332 | -
NanoG1270: Mg-protoporphyrin IX monomethyl ester (oxidative) cyclase II | NADPH + O2 + 13(1)-Hydroxy-magnesium-protoporphyrin IX 13-monomethyl ester -> 2 H2O + NADP+ + 13(1)-Oxo-magnesium-protoporphyrin IX 13-monomethyl ester | chloroplast | - | GENE4063892 | -
NanoG1234: thymidylate synthase | 5,10-Methylenetetrahydrofolate + dUMP -> 7,8-Dihydrofolate + dTMP | cytosol | - | GENE4065501 or GENE4063768 | -
NanoG1231: dihydrofolate reductase | NADPH + 7,8-Dihydrofolate -> NADP+ + 5,6,7,8-Tetrahydrofolate | cytosol | - | NF or GENE4063768 | -
NanoG1544: dTMP kinase | ATP + dTMP -> ADP + dTDP | cytosol | - | GENE4067020 | -
CAT: hydrogen-peroxide:hydrogen-peroxide oxidoreductase | 2 Hydrogen peroxide -> 2 H2O + O2 | cytosol | 1.11.1.21, 1.11.1.6 | GENE4064436 or GENE4064717 | -
NADHOR_2h: NADH oxidoreductase, chloroplast | NADH + oxidized plastoquinone -> NAD+ + reduced plastoquinone | chloroplast | - | GENE4066503 or GENE4065336 or GENE4068973 or GENE4066503 or GENE4065336 or GENE4068973 or GENE4066503 or GENE4065336 or GENE4068973 or GENE4066503 or GENE4065336 or GENE4068973 or GENE4068973 or GENE4065336 or GENE4066503 | -
NanoG0585: isocitrate dehydrogenase (nadp+) | NADP+ + Isocitrate -> 2-Oxoglutarate + NADPH + CO2 | chloroplast | - | GENE4067199 | -
NanoG1240: methylenetetrahydrofolate dehydrogenase (nadp+) | NADP+ + 5,10-Methylenetetrahydrofolate -> NADPH + 5,10-Methenyltetrahydrofolate | mitochondrion | - | NF or GENE4062205 or NF or GENE4068835 or GENE4065772 | -
URANA1t: Uracil:Na+ symporter, extracellular | Uracil [extracellular space] + Sodium [extracellular space] -> Uracil [cytosol] + Sodium [cytosol] | several | - | GENE4064959 | -
NanoG0950: 1-acylglycerol-3-phosphate o-acyltransferase (n-C16:0) | Palmitoyl-CoA (n-C16:0CoA) + 1-hexadecanoyl-sn-glycerol 3-phosphate -> CoA + 1,2-dihexadecanoyl-sn-glycerol 3-phosphate | cytosol | - | NF or NF or NF or NF or GENE4063426 | -
NanoG0437: glyceraldehyde-3-phosphate dehydrogenase (phosphorylating) | NADH + 3-Phospho-D-glyceroyl phosphate -> Phosphate + NAD+ + D-glyceraldehyde 3-phosphate | chloroplast | - | GENE4065014 or GENE4066860 or GENE4064038 or GENE4065210 or GENE4066558 or GENE4065450 or GENE4065014 or GENE4066860 or GENE4065210 or GENE4064038 or GENE4065014 or GENE4066860 or GENE4065210 or GENE4064038 | -
GAPDH_nadp_h: glyceraldehyde-3-phosphate dehydrogenase (NADP), chloroplast | 3-Phospho-D-glyceroyl phosphate + NADPH <-> D-glyceraldehyde 3-phosphate + NADP+ + Phosphate | chloroplast | - | GENE4065210 | -
ALDH_im4ac: aldehyde dehydrogenase (NAD+), Imidazole-4-acetate forming | Imidazole-4-acetaldehyde + NAD+ + H2O -> Imidazole-4-acetate + NADH | cytosol | - | GENE4064502 or GENE4063301 or GENE4068543 or GENE4063811 | -
NanoG1293: coproporphyrinogen oxidase | O2 + Coproporphyrinogen III -> 2 H2O + 2 CO2 + Protoporphyrinogen IX | chloroplast | - | NF or GENE4067092 or GENE4067394 or GENE4067394 or GENE4067092 | -
DHAD_3mob: dihydroxy-acid dehydratase, 3-Methyl-2-oxobutanoate | (R)-2,3-Dihydroxy-3-methylbutanoate -> 3-Methyl-2-oxobutanoate + H2O | cytosol | - | GENE4066266 | -
NanoG1250: 3-methyl-2-oxobutanoate hydroxymethyltransferase | H2O + 3-Methyl-2-oxobutanoate + 5,10-Methylenetetrahydrofolate -> 5,6,7,8-Tetrahydrofolate + 2-Dehydropantoate | cytosol | - | GENE4063783 | -
2DHPFALDL: 2-dehydropantoate formaldehyde-lyase (3-methyl-2-oxobutanoate-forming) | 2-Dehydropantoate -> 3-Methyl-2-oxobutanoate + Formaldehyde | cytosol | 2.1.2.11, 4.1.2.12 | GENE4063783 | -
NanoG0596: formaldehyde dehydrogenase | H2O + NAD+ + Formaldehyde -> NADH + Formate | cytosol | - | GENE4067717 | -
GDR_nadp_h: glutathione-disulfide reductase (NADP), chloroplast | Oxidized glutathione + NADPH -> 2 Reduced glutathione + NADP+ | chloroplast | 1.8.1.7 | GENE4062721 or GENE4065200 or GENE4066856 or GENE4067653 or GENE4065200 or GENE4062721 or GENE4066856 or GENE4067653 | -
NanoG1453: purine-nucleoside phosphorylase | Phosphate + Adenosine -> Adenine + alpha-D-Ribose 1-phosphate | cytosol | - | GENE4064173 or GENE4062565 or GENE4064900 or GENE4066817 | -
NanoG1500: adenine phosphoribosyltransferase | Adenine + 5-Phospho-alpha-D-ribose 1-diphosphate -> AMP + Diphosphate | cytosol | - | GENE4063444 | -
NanoG0876: (S)-Hydroxyoctanoyl-CoA hydro-lyase | (S)-3-Hydroxyoctanoyl-CoA -> H2O + trans-Oct-2-enoyl-CoA | mitochondrion | - | NF or GENE4068585 or NF or GENE4066802 or GENE4068585 or GENE4068585 or GENE4066802 or GENE4063556 or NF or NF or GENE4066802 | -
NanoG0467: 2-oxoglutarate dehydrogenase E2 component | CoA + S-Succinyldihydrolipoamide -> Succinyl-CoA + Dihydrolipoamide | mitochondrion | - | GENE4062704 or GENE4066919 or GENE4062960 or GENE4066041 or GENE4066919 or GENE4062960 or NF | -
URO2: urate oxidase (NADH dependent) | Urate + O2 + NADH -> 5-Hydroxyisourate + NAD+ + H2O | mitochondrion | - | GENE4062359 | -
NanoG1224: nad+ kinase | ATP + NAD+ -> ADP + NADP+ | chloroplast | - | GENE4062478 or GENE4066228 or NF | -
NanoG1110: 7-dehydrocholesterol reductase | NADPH + Cholesta-5,7-dien-3beta-ol -> NADP+ + Cholesterol | cytosol | - | GENE4068850 | -
NanoG0742: 3-hydroxyacyl-[acyl-carrier-protein] dehydratase (n-c8:0) | (R)-3-Hydroxyoctanoyl-[acyl-carrier protein] -> H2O + trans-Oct-2-enoyl-[acyl-carrier protein] | chloroplast | - | GENE4063556 | -
SULRi: sulfite reductase (NADPH2) | 3 NADPH + HSO3 -> 3 H2O + Hydrogen sulfide + 3 NADP+ | cytosol | 1.8.1.2 | GENE4068991 or GENE4067522 or GENE4063139 or GENE4067726 | -
NanoG0800: acetate---coa ligase / acetyl-coa synthetase(cyto) | ATP + Acetate + CoA -> Acetyl-CoA + Diphosphate + AMP | chloroplast | - | GENE4067355 or GENE4063282 or GENE4064185 or GENE4067600 or NF or GENE4067355 or GENE4064185 or GENE4067600 or GENE4063282 | -
GDR_nadp: glutathione-disulfide reductase (NADP) | Oxidized glutathione + NADPH -> 2 Reduced glutathione + NADP+ | cytosol | - | GENE4062721 or GENE4065200 or GENE4066856 or GENE4067653 or GENE4065200 or GENE4062721 or GENE4066856 or GENE4067653 | -
NanoG1598: hydrogenase (NAD+, ferredoxin) | 2 H+ + NADH + 2 Reduced ferredoxin -> NAD+ + 2 Oxidized ferredoxin + 2 H2 | mitochondrion | - | GENE4065474 | -
NanoG1296: chlorophyll synthase | Phytyl diphosphate + Chlorophyllide a -> Diphosphate + Chlorophyll a | chloroplast | - | GENE4068987 or GENE4068987 | -
NanoG0613: h+-exporting atpase; ATP driven proton pump | H2O [cytosol] + 2 H+ [cytosol] + ATP [cytosol] -> ADP [cytosol] + Phosphate [cytosol] + 2 H+ [extracellular space] | several | - | (GENE4063104 or GENE4064435 or GENE4066457 or GENE4064646 or GENE4064115 or GENE4064204 or GENE4068272) and (GENE4063104 or GENE4064435 or GENE4066457 or GENE4065947 or GENE4064646 or GENE4064115 or GENE4064204) and (GENE4063104 or GENE4064435 or GENE4066457 or GENE4064646 or GENE4065947 or GENE4064115 or GENE4064204) and (GENE4065498 or GENE2038486 or GENE4065185 or GENE4068813) and (GENE4068813 or GENE2038412 or GENE2038475 or GENE2038486) and GENE4071889 and GENE4062464 | -
NanoG1188: enoyl-coa hydratase | H2O + 2-Methylprop-2-enoyl-CoA -> (S)-3-Hydroxyisobutyryl-CoA | mitochondrion | - | NF or NF or GENE4066802 or GENE4063556 or GENE4068585 or GENE4066802 or GENE4066802 or GENE4068585 or NF or GENE4068585 or NF | -
NanoG1344: tocopherol o-methyltransferase | S-Adenosyl-L-methionine + delta-Tocopherol -> S-Adenosyl-L-homocysteine + beta-Tocopherol | chloroplast | - | GENE4065669 or GENE4066218 | -
ALCDH_nadp_hi: alcohol dehydrogenase (ethanol, NADP), chloroplast | Acetaldehyde + NADPH -> Ethanol + NADP+ | chloroplast | 1.1.1.1, 1.1.1.184, 1.1.1.2, 1.1.1.21, 1.1.1.71 | GENE4068002 or GENE4064619 or GENE4067450 | -
KARI_23dhmb: ketol-acid reductoisomerase, (R)-2,3-Dihydroxy-3-methylbutanoate forming | 3-Hydroxy-3-methyl-2-oxobutanoic acid + NADPH -> (R)-2,3-Dihydroxy-3-methylbutanoate + NADP+ | chloroplast | 1.1.1.86 | GENE4068574 | -
DHAD_3mob_h: dihydroxy-acid dehydratase, 3-Methyl-2-oxobutanoate, chloroplast | (R)-2,3-Dihydroxy-3-methylbutanoate -> 3-Methyl-2-oxobutanoate + H2O | chloroplast | 4.2.1.9 | GENE4066266 | -
NanoG1546: nucleoside-diphosphate kinase | ATP + dUDP -> ADP + dUTP | mitochondrion | - | GENE4066494 or GENE4066494 or GENE4067171 or GENE4065762 or GENE4065673 or GENE4065762 or GENE4067171 or GENE4065673 or GENE4067171 or GENE4065762 or GENE4065673 | -